Valine, leucine, and isoleucine metabolism in Helicobacter pylori CPY6081
Subsystem of AGORA2 Helicobacter pylori CPY6081, a genome-scale metabolic model of Helicobacter pylori CPY6081, version 2.01. It holds 15 reactions and 8 genes.
Reactions are grouped by the subsystem they have in other AGORA2 strains.

- (S)-2-Aceto-2-hydroxybutanoate <=> (R)-3-Hydroxy-3-methyl-2-oxopentanoate in the cytoplasm. (S)-2-Aceto-2-hydroxybutanoate isomerase (EC 1.1.1.86, 5.4.99.3), encoded by WP_001207787.1 or AYS39_RS04640 or WP_001207787.1 or AYS39_RS04640.
- (R)-2,3-Dihydroxy-3-methylpentanoate + NADP+ <=> (R)-3-Hydroxy-3-methyl-2-oxopentanoate + H+ + NADPH in the cytoplasm. (R)-2,3-Dihydroxy-3-methylpentanoate:NADP+ oxidoreductase (EC 1.1.1.86), encoded by WP_001207787.1 or AYS39_RS04640 or AYS39_RS04640 or WP_001207787.1.
- H+ + 2 Pyruvate => (S)-2-Acetolactate + CO2 in the cytoplasm. acetolactate synthase (EC 2.2.1.6), encoded by WP_000751330.1.
- (S)-2-Acetolactate <=> 2-Oxo-3-hydroxyisovalerate in the cytoplasm. (S)-2-Acetolactate isomerase (EC 5.4.99.3, 1.1.1.86), encoded by 992018.3.987.peg.
- (R)-2,3-Dihydroxy-3-methylbutanoate + NADP+ <=> 2-Oxo-3-hydroxyisovalerate + H+ + NADPH in the cytoplasm. ketol-acid reductoisomerase (2,3-dihydroxy-3-methylbutanoate) (EC 1.1.1.86), encoded by 992018.3.987.peg.
- (R)-2,3-Dihydroxy-3-methylbutanoate + NADP+ <=> (S)-2-Acetolactate + H+ + NADPH in the cytoplasm. ketol-acid reductoisomerase (2,3-dihydroxy-3-methylbutanoate) (EC 1.1.1.86), encoded by 992018.3.987.peg.
- H+ + Pyruvate + Thiamine diphosphate => CO2 + Hydroxy ethyl Thiamin diphosphate in the cytoplasm. pyruvatethiamin diphosphate acetaldehydetransferase (EC 2.2.1.6), encoded by WP_000751330.1.
- 2-Oxoglutarate + L-isoleucine <=> 3-methyl-2-oxopentanoate + L-glutamate in the cytoplasm. Isoleucine Transaminase (EC 2.6.1.42), encoded by 992018.3.1387_18.peg.
- 3-methyl-2-oxopentanoate + CoA + NAD+ => 2-methylbutanoyl-CoA(4-) + CO2 + NADH in the cytoplasm. 2-oxoisovalerate dehydrogenase (acylating; 3-methyl-2-oxopentanoate) (EC 1.2.1.25), no gene assigned.
- 2-Oxoglutarate + L-leucine <=> 4-methyl-2-oxopentanoate + L-glutamate in the cytoplasm. Leucine Transaminase (EC 2.6.1.42, 2.6.1.6, 2.6.1.67), encoded by 992018.3.1387_18.peg.
- 4-methyl-2-oxopentanoate + CoA + NAD+ <=> CO2 + Isovaleryl-CoA + NADH in the cytoplasm. 2-oxoisovalerate dehydrogenase (acylating; 4-methyl-2-oxopentaoate) (EC 1.2.1.25), no gene assigned.
- 2-Oxoglutarate + L-valine <=> 3-methyl-2-oxobutanoate + L-glutamate in the cytoplasm. Valine Transaminase (EC 2.6.1.42, 2.6.1.6), encoded by 992018.3.1387_18.peg.
- (S)-2-Aceto-2-hydroxybutanoate + H+ + NADPH <=> (R)-2,3-Dihydroxy-3-methylpentanoate + NADP+ in the cytoplasm. ketol-acid reductoisomerase (2-Acetolactate) (EC 1.1.1.86), encoded by 992018.3.987.peg.
- 2-methylacetoacetyl-CoA(4-) + CoA => Acetyl-CoA + Propanoyl-CoA in the cytoplasm. 2-Methylacetyl-CoA thiolase (EC 2.3.1.16), encoded by AYS39_RS02880.
- Acetoacetate + Succinyl-CoA <=> Acetoacetyl-CoA + Succinate in the cytoplasm. 3-oxoacid CoA-transferase (Succinyl-CoA: acetoacetate) (EC 2.8.3.5), encoded by AYS39_RS02870 or AYS39_RS02875.